One subsystem of AGORA2 Streptococcus pneumoniae JJA, a genome-scale metabolic model of Streptococcus pneumoniae JJA, version 2.01: 11 reactions and 9 genes.

1. adenylsuccinate lyase, EC 4.3.2.2
   N6-(1,2-Dicarboxyethyl)-AMP <-> AMP + Fumarate  (cytosol)
   Genes: SPJ_RS00415

2. adenylosuccinate lyase, EC 4.3.2.2
   (S)-2-[5-Amino-1-(5-phospho-D-ribosyl)imidazole-4-carboxamido]succinate <-> 5-Amino-1-(5-Phospho-D-ribosyl)imidazole-4-carboxamide + Fumarate  (cytosol)
   Genes: SPJ_RS00415

3. Phosphoribosylaminoimidazolecarboxamide Formyltransferase, EC 2.1.2.3
   10-Formyltetrahydrofolate + 5-Amino-1-(5-Phospho-D-ribosyl)imidazole-4-carboxamide <-> 5-Formamido-1-(5-phospho-D-ribosyl)imidazole-4-carboxamide + 5,6,7,8-Tetrahydrofolate  (cytosol)
   Genes: 488222.3.73_12.peg

4. IMP Cyclohydrolase, EC 2.1.2.3, 3.5.4.10
   H2O + IMP <-> 5-Formamido-1-(5-phospho-D-ribosyl)imidazole-4-carboxamide  (cytosol)
   Genes: 488222.3.73_12.peg

5. Glutamine Phosphoribosyldiphosphate Amidotransferase, EC 2.4.2.14
   L-glutamine + H2O + 5-Phospho-alpha-D-ribose 1-diphosphate -> L-glutamate + Diphosphate + 5-Phospho-beta-D-ribosylamine  (cytosol)
   Genes: 488222.3.69.peg

6. phosphoribosylglycinamide synthetase, EC 6.3.4.13
   ATP + Glycine + 5-Phospho-beta-D-ribosylamine -> ADP + N1-(5-Phospho-D-ribosyl)glycinamide + H+ + phosphate  (cytosol)
   Genes: 488222.3.74.peg

7. phosphoribosylglycinamide formyltransferase, irreversible, EC 2.1.2.2
   10-Formyltetrahydrofolate + N1-(5-Phospho-D-ribosyl)glycinamide -> N2-Formyl-N1-(5-phospho-D-ribosyl)glycinamide + H+ + 5,6,7,8-Tetrahydrofolate  (cytosol)
   Genes: 488222.3.71_3.peg

8. Phosphoribosylformylglycinamidine Synthase, EC 6.3.5.3
   ATP + N2-Formyl-N1-(5-phospho-D-ribosyl)glycinamide + L-glutamine + H2O -> ADP + 2-(Formamido)-N1-(5-phospho-D-ribosyl)acetamidine + L-glutamate + H+ + phosphate  (cytosol)
   Genes: 488222.3.68_5_6.peg or 488222.3.68_5_6.peg

9. phosphoribosylaminoimidazole synthase, EC 6.3.3.1
   ATP + 2-(Formamido)-N1-(5-phospho-D-ribosyl)acetamidine -> ADP + 5-amino-1-(5-phospho-D-ribosyl)imidazole + 2 H+ + phosphate  (cytosol)
   Genes: 488222.3.70_8.peg

10. Phosphoribosylaminoimidazole carboxylase, EC 4.1.1.21
   5-amino-1-(5-phospho-D-ribosyl)imidazole + ATP + Bicarbonate -> 5-amino-1-(5-phospho-D-ribosyl)imidazole-4-carboxylate + ADP + H+ + phosphate  (cytosol)
   Genes: 488222.3.77_9.peg

11. phosphoribosylaminoimidazolesuccinocarboxamide synthase, EC 6.3.2.6
   5-amino-1-(5-phospho-D-ribosyl)imidazole-4-carboxylate + L-aspartate + ATP -> (S)-2-[5-Amino-1-(5-phospho-D-ribosyl)imidazole-4-carboxamido]succinate + ADP + H+ + phosphate  (cytosol)
   Genes: 488222.3.67_10.peg

Subsystem: Purine synthesis